iPfal19 (maureencarey/paradigm): Reactions with no subsystem (part 2 of 2)
Organism: Plasmodium falciparum 3D7
268 reactions and 173 genes.

114. acoa_prod9
   Octanoyl CoA n C80CoA → acoa  (c)

115. acetyl-CoA C-acyltransferase
   3 Oxododecanoyl CoA + Coenzyme_A → Acetyl_CoA + Decanoyl CoA n C100CoA  (c)
   Genes: PF3D7_1450900

116. acetyl-CoA C-acyltransferase
   3 Oxotetradecanoyl CoA + Coenzyme_A → Acetyl_CoA + Dodecanoyl CoA n C120CoA  (c)
   Genes: PF3D7_1450900

117. acoa_prod5
   Dodecanoyl CoA n C120CoA → acoa  (c)

118. acetyl-CoA C-acyltransferase
   3 Oxohexadecanoyl CoA + Coenzyme_A → Acetyl_CoA + Tetradecanoyl CoA n C140CoA  (c)
   Genes: PF3D7_1450900

119. acoa_prod15
   Tetradecanoyl CoA n C140CoA → acoa  (c)

120. biomass
   0.000223 10_Formyltetrahydrofolate [c] + 0.000223 2 Octaprenyl 6 hydroxyphenol [m] + 0.01 2_Oxoglutarate [c] + 0.1364 L_Alanine [c] + 0.000223 S Adenosyl L methionine [c] + 0.1349 L_Arginine [c] + 0.6245 L_Asparagine [c] + 0.2994 L_Aspartate [c] + 60.01 ATP [c] + 0.1 lipid [c] + 0.1 protein [c] + 0.000576 Coenzyme_A [c] + 0.0437 CTP [c] + 0.0674 L_Cysteine [c] + 0.02721 dATP [c] + 0.00655 dCTP [c] + 0.00655 dGTP [c] + 0.02721 dTTP [c] + 0.000223 FAD [c] + 0.007106 Fe2 [c] + 0.007106 Fe3 [c] + 0.1353 L_Glutamine [c] + 0.3505 L_Glutamate [c] + 0.1827 Glycine [c] + 0.003 Oxidized_glutathione [c] + 0.087 Reduced_glutathione [c] + 0.06241 GTP [c] + 54.462 H2O [c] + 0.1 hemozoin [e] + 0.1063 L_Histidine [c] + 0.3566 L_Isoleucine [c] + 0.01 lac_L [e] + 0.3405 L_Leucine [c] + 0.5124 L_Lysine [c] + 0.01 L_Malate [c] + 0.1019 L_Methionine [c] + 0.000223 5 10 Methylenetetrahydrofolate [c] + 0.001831 NAD+ [c] + 0.000447 NADP+ [c] + 0.011843 Ammonium [c] + 0.1823 L_Phenylalanine [c] + 0.000223 Protoheme [m] + 0.1085 L_Proline [c] + 0.0479 Putrescine [c] + 0.000223 Pyridoxal 5 phosphate [c] + 0.000223 Riboflavin [c] + 0.3055 L_Serine [c] + 0.003948 Sulfate [c] + 0.00959 Spermidine [c] + 0.000223 5 6 7 8 Tetrahydrofolate [c] + 0.000223 Thiamine_diphosphate [c] + 0.2045 L_Threonine [c] + 0.02095 L_Tryptophan [c] + 0.1379 L_Tyrosine [c] + 0.2219 UTP [c] + 0.203 L_Valine [c] → 59.81 ADP [c] + biomass [c] + 59.81 H [c] + 59.806 Phosphate [c] + 0.7739 Diphosphate [c]

121. lipid aggregate reaction for biomass
   0.2 acyl - phosphatidylglycerol (total) + 4 diacyl - phosphatidylglycerol (total) + 35 Phosphatidylcholine (total) + 18 Phosphatidylethanolamine (total) + 1.5 Phosphatidylglycerol (total) + 4.25 Phosphatidylinositol (total) + 0.519 holesterol + 14 Sphingomyelin (generic) + 1.5 triacylglycerols (total) → lipid  (c)

122. acoa_prod6
   Hexadecenoyl CoA n C161CoA → acoa  (c)

123. acoa_prod11
   Octadecenoyl CoA n C181CoA → acoa  (c)

124. acoa_prod12
   Palmitoyl CoA n C160CoA → acoa  (c)

125. acoa_prod14
   Stearoyl CoA n C180CoA → acoa  (c)

126. acoa_prod16
   Tetradecenoyl CoA n C141CoA → acoa  (c)

127. lipid4
   CDP-Diacylglycerol ⇌ CDP 1 2 didodecanoylglycerol + CDP 1 2 dihexadec 9 enoylglycerol + CDP 1 2 dihexadecanoylglycerol + CDP 1 2 dioctadec 11 enoylglycerol + CDP 1 2 dioctadecanoylglycerol + CDP 1 2 ditetradec 7 enoylglycerol + CDP 1 2 ditetradecanoylglycerol  (c)

128. lipid6
   Lipid ⇌ Decanoate n C100 + Dodecanoate n C120 + Hexadecanoate n C160 + Hexadecenoate n C161 + Hexanoate n C60 + octadecanoate n C180 + octadecenoate n C181 + octanoate n C80 + tetradecanoate n C140 + tetradecenoate n C141  (e)

129. lipid7
   LipidCoa ⇌ Decanoyl CoA n C100CoA + Dodecanoyl CoA n C120CoA + Hexadecenoyl CoA n C161CoA + Hexanoyl CoA n C60CoA + Octanoyl CoA n C80CoA + Octadecenoyl CoA n C181CoA + Palmitoyl CoA n C160CoA + Stearoyl CoA n C180CoA + Tetradecanoyl CoA n C140CoA + Tetradecenoyl CoA n C141CoA  (e)

130. lipid8
   diacylglycerols (total) ⇌ 1 2 Diacyl sn glycerol didodecanoyl n C120 + 1 2 Diacyl sn glycerol ditetradecanoyl n C140 + 1 2 Diacyl sn glycerol ditetradec 7 enoyl n C141 + 1 2 Diacyl sn glycerol dihexadecanoyl n C160 + 1 2 Diacyl sn glycerol dihexadec 9 enoyl n C161 + 1 2 Diacyl sn glycerol dioctadecanoyl n C180 + 1 2 Diacyl sn glycerol dioctadec 11 enoyl n C181  (e)

131. lipid9
   CDP-Diacylglycerol ⇌ CDP 1 2 didodecanoylglycerol + CDP 1 2 dihexadec 9 enoylglycerol + CDP 1 2 dihexadecanoylglycerol + CDP 1 2 dioctadec 11 enoylglycerol + CDP 1 2 dioctadecanoylglycerol + CDP 1 2 ditetradec 7 enoylglycerol + CDP 1 2 ditetradecanoylglycerol  (e)

132. 3-oxoacyl-[acyl-carrier-protein] reductase
   3 Oxohexanoyl acyl carrier protein + H + Nicotinamide adenine dinucleotide phosphate reduced ⇌ R 3 Hydroxyhexanoyl acyl carrier protein + NADP+  (ap)
   Genes: FabG

133. Crotonoyl-[acyl-carrier-protein] hydratase
   R 3 Hydroxyhexanoyl acyl carrier protein → H2O + trans Hex 2 enoyl acyl carrier protein  (ap)
   Genes: FabZ

134. enoyl-[acyl-carrier-protein] reductase (NADH)
   H + Nicotinamide adenine dinucleotide reduced + trans Hex 2 enoyl acyl carrier protein → Hexanoyl ACP n C60ACP + NAD+  (ap)
   Genes: ENR

135. inositol-polyphosphate multikinase
   ATP + 1D-myo-Inositol 1,4,5,6-tetrakisphosphate → ADP + H + 1D-myo-Inositol 1,3,4,5,6-pentakisphosphate  (c)
   Genes: IPK2

136. phosphoinositide phospholipase C
   H2O + 0.01 1 Phosphatidyl D myo inositol 4 5 bisphosphate → 0.01 diacylglycerols (total) + H + 1D myo Inositol 1 4 5 trisphosphate  (c)
   Genes: PI-PLC

137. lipid3
   diacylglycerols (total) ⇌ 1 2 Diacyl sn glycerol didodecanoyl n C120 + 1 2 Diacyl sn glycerol ditetradecanoyl n C140 + 1 2 Diacyl sn glycerol ditetradec 7 enoyl n C141 + 1 2 Diacyl sn glycerol dihexadecanoyl n C160 + 1 2 Diacyl sn glycerol dihexadec 9 enoyl n C161 + 1 2 Diacyl sn glycerol dioctadecanoyl n C180 + 1 2 Diacyl sn glycerol dioctadec 11 enoyl n C181  (c)

138. dgl_prod2
   1 2 Diacyl sn glycerol didodecanoyl n C120 → diacyl - phosphatidylglycerol (total)  (c)

139. dgl_prod3
   1 2 Diacyl sn glycerol ditetradecanoyl n C140 → diacyl - phosphatidylglycerol (total)  (c)

140. dgl_prod4
   1 2 Diacyl sn glycerol ditetradec 7 enoyl n C141 → diacyl - phosphatidylglycerol (total)  (c)

141. dgl_prod5
   1 2 Diacyl sn glycerol dihexadecanoyl n C160 → diacyl - phosphatidylglycerol (total)  (c)

142. dgl_prod6
   1 2 Diacyl sn glycerol dihexadec 9 enoyl n C161 → diacyl - phosphatidylglycerol (total)  (c)

143. dgl_prod7
   1 2 Diacyl sn glycerol dioctadecanoyl n C180 → diacyl - phosphatidylglycerol (total)  (c)

144. dgl_prod8
   1 2 Diacyl sn glycerol dioctadec 11 enoyl n C181 → diacyl - phosphatidylglycerol (total)  (c)

145. diacylglycerol cholinephosphotransferase
   CDPcholine + 0.01 diacylglycerols (total) → CMP + H + 0.01 Phosphatidylcholine  (c)
   Genes: CEPT

146. pc_prod
   Phosphatidylcholine → Phosphatidylcholine (total)  (c)

147. ethanolaminephosphotransferase
   CDPethanolamine + 0.01 diacylglycerols (total) ⇌ CMP + H + 0.01 Phosphatidylethanolamine  (c)
   Genes: CEPT

148. lipid5
   Phosphatidylethanolamine ⇌ phosphatidylethanolamine didodecanoyl n C120 + phosphatidylethanolamine ditetradecanoyl n C140 + phosphatidylethanolamine ditetradec 7 enoyl n C141 + phosphatidylethanolamine dihexadecanoyl n C160 + phosphatidylethanolamine dihexadec 9enoyl n C161 + phosphatidylethanolamine dioctadecanoyl n C180 + phosphatidylethanolamine dioctadec 11 enoyl n C181  (c)

149. pe_prod1
   phosphatidylethanolamine didodecanoyl n C120 → Phosphatidylethanolamine (total)  (c)

150. pe_prod2
   phosphatidylethanolamine ditetradecanoyl n C140 → Phosphatidylethanolamine (total)  (c)

151. pe_prod3
   phosphatidylethanolamine ditetradec 7 enoyl n C141 → Phosphatidylethanolamine (total)  (c)

152. pe_prod4
   phosphatidylethanolamine dihexadecanoyl n C160 → Phosphatidylethanolamine (total)  (c)

153. pe_prod5
   phosphatidylethanolamine dihexadec 9enoyl n C161 → Phosphatidylethanolamine (total)  (c)

154. pe_prod6
   phosphatidylethanolamine dioctadecanoyl n C180 → Phosphatidylethanolamine (total)  (c)

155. pe_prod7
   phosphatidylethanolamine dioctadec 11 enoyl n C181 → Phosphatidylethanolamine (total)  (c)

156. pe_prod8
   Phosphatidylethanolamine → Phosphatidylethanolamine (total)  (c)

157. dgl_prod1
   diacylglycerols (total) → diacyl - phosphatidylglycerol (total)  (c)

158. CDP-diacylglycerol-inositol 3-phosphatidyltransferase
   0.01 CDP-Diacylglycerol + myo_Inositol → CMP + H + 0.01 Phosphatidyl 1D myo inositol  (c)
   Genes: PIS

159. phosphatidylinositol 3-kinase
   ATP + 0.01 Phosphatidyl 1D myo inositol → ADP + H + 0.01 Phosphatidyl 3D myo inositol  (c)
   Genes: PI3K

160. pi_prod2
   Phosphatidyl 3D myo inositol → Phosphatidylinositol (total)  (c)

161. 1-phosphatidylinositol 4-kinase
   ATP + 0.01 Phosphatidyl 1D myo inositol → ADP + H + 0.01 Phosphatidyl 4D myo inositol  (c)
   Genes: PI4KB

162. pi_prod1
   Phosphatidyl 4D myo inositol → Phosphatidylinositol (total)  (c)

163. pi_prod3
   Phosphatidyl 1D myo inositol → Phosphatidylinositol (total)  (c)

164. trans-hexaprenyltranstransferase, EC 2.5.1.-
   all trans Hexaprenyl diphosphate + Isopentenyl_diphosphate → all trans Heptaprenyl diphosphate + Diphosphate  (m)
   Genes: OPP

165. bis(5'-nucleosyl)-tetraphosphatase (asymmetrical)
   H2O + P1,P4-Bis(5-uridyl) tetraphosphate → 2 H + UMP + UTP  (c)
   Genes: Ap4AH

166. AMPPT1, EC 2.7.4.10
   ADP + UDP ⇌ AMP + UTP  (c)
   Genes: GAK

167. RNDR5, EC 1.17.4.1
   Reduced_thioredoxin + UTP → dUDP + H2O + Oxidized_thioredoxin  (c)
   Genes: PF3D7_1015800 and RNR and PF3D7_1437200

168. Protein disulfide-isomerase
   protein disulfide isomerase II oxidized + 2 Reduced_glutathione → protein disulfide isomerase II reduced + Oxidized_glutathione  (c)
   Genes: PDI8 or PDI-11 or PF3D7_1352500 or PDI-14 or PDI-Trans

169. Protein disulfide-isomerase
   periplasmic disulfide isomerasethiol disulphide oxidase oxidized + 2 Reduced_glutathione → periplasmic disulfide isomerasethiol disulphide oxidase reduced + Oxidized_glutathione  (c)
   Genes: PDI8 or PDI-11 or PF3D7_1352500 or PDI-14 or PDI-Trans

170. MET SLV
   5 methylthio d ribose 1 phosphate → L_Methionine  (c)

171. Methionine methyltransferase, EC 2.1.1.12
   S Adenosyl L methionine + L_Methionine → S Adenosyl L homocysteine + mmet  (c)
   Genes: RCM1

172. adenosine deaminase
   5_Methylthioadenosine + H2O + H → 5-methyl thioinosine + Ammonium  (c)
   Genes: ADA

173. 6-pyruvoyltetrahydropterin synthase
   2 Amino 4 hydroxy 6 erythro 1 2 3 trihydroxypropyl dihydropteridine triphosphate → 6 hydroxymethyl dihydropterin + Inorganic_triphosphate  (c)
   Genes: PTPS

174. trna expression (trna_ala)
   tRNA_Ala ⇌  (c)
   Genes: PF3D7_0411500 or PF3D7_0620800 or PF3D7_0702700

175. trna expression (trna_asp)
   tRNA_Asp ⇌  (c)
   Genes: PF3D7_0714700

176. trna expression (trna_cys)
   tRNA_Cys ⇌  (c)
   Genes: PF3D7_1370100

177. trna expression (trna_gly)
   tRNA_Gly ⇌  (c)
   Genes: PF3D7_1103200 or PF3D7_1370200

178. trna expression (trna_his)
   tRNA_His ⇌  (c)
   Genes: PF3D7_0706900

179. trna expression (trna_ile)
   tRNA_Ile ⇌  (c)
   Genes: PF3D7_0312700 or PF3D7_0410200

180. trna expression (trna_leu)
   tRNA_Leu ⇌  (c)
   Genes: PF3D7_0510600 or PF3D7_0527800 or PF3D7_0620900 or PF3D7_0714800 or PF3D7_1103300

181. trna expression (trna_lys)
   tRNA_Lys ⇌  (c)
   Genes: PF3D7_0707100 or PF3D7_0707000

182. trna expression (trna_pro)
   tRNA_Pro ⇌  (c)
   Genes: PF3D7_1216800 or PF3D7_1418400 or PF3D7_1339200

183. trna expression (trna_secys)
   tRNA_SeCys ⇌  (c)
   Genes: PF3D7_1438200

184. trna expression (trna_ser)
   tRNA_Ser ⇌  (c)
   Genes: PF3D7_0410100 or PF3D7_0621600 or PF3D7_0714900 or PF3D7_1337600

185. trna expression (trna_thr)
   tRNA_Thr ⇌  (c)
   Genes: PF3D7_0706800 or PF3D7_0730700 or PF3D7_1355400

186. trna expression (trna_tyr)
   tRNA_Tyr ⇌  (c)
   Genes: PF3D7_0702800

187. trna expression (trna_val)
   tRNA_Val ⇌  (c)
   Genes: PF3D7_0312600 or PF3D7_0730600 or PF3D7_1251900

188. trna expression (trna_arg)
   tRNA_Arg ⇌  (c)
   Genes: PF3D7_0529600 or PF3D7_1370000 or PF3D7_1369800 or PF3D7_1341000

189. trna expression (trna_met)
   tRNA_Met ⇌  (c)
   Genes: PF3D7_1438300 or PF3D7_1339100

190. trna expression (trna_asn)
   tRNA_Asn ⇌  (c)
   Genes: PF3D7_0403000

191. trna expression (trna_gln)
   tRNA_Gln ⇌  (c)
   Genes: PF3D7_0203500

192. trna expression (trna_glu)
   tRNA_Glu ⇌  (c)
   Genes: PF3D7_0411600 or PF3D7_0527700 or PF3D7_1252000

193. trna expression (trna_phe)
   tRNA_Phe ⇌  (c)
   Genes: PF3D7_0514400

194. trna expression (trna_trp)
   tRNA_Trp ⇌  (c)
   Genes: PF3D7_1369900

195. 2dr_p
   2 Deoxy D ribose 5 phosphate ⇌ 2 Deoxy D ribose 1 phosphate  (c)

196. THZPSN_mt, EC 2.8.1.7
   L_Cysteine + 1 deoxy D xylulose 5 phosphate + L_Tyrosine → 4 Hydroxy benzyl alcohol + 4 Methyl 5 2 hydroxyethyl thiazole + L_Alanine + CO2  (m)
   Genes: (NFS1 or SufS) and (PF3D7_1333200 or UBA4)

197. GLUDy[ap], EC 1.4.1.4
   glu_L + H2O + NADP+ ⇌ akg + Nicotinamide adenine dinucleotide phosphate reduced + nh3  (ap)
   Genes: GDH2

198. DOLPMT3, EC 2.4.1.130
   0.1 Dolichyl phosphate D-mannose + 0.1 alpha-D-Mannosyl)6-beta-D-mannosyl-diacetylchitobiosyldiphosphodolichol → 0.1 Dolichol_phosphate + H + 0.1 alpha-D-Mannosyl)7-beta-D-mannosyl-diacetylchitobiosyldiphosphodolichol  (c)
   Genes: GPI10

199. DOLPMT4, EC 2.4.1.130
   0.1 Dolichyl phosphate D-mannose + 0.1 alpha-D-Mannosyl)7-beta-D-mannosyl-diacetylchitobiosyldiphosphodolichol → 0.1 Dolichol_phosphate + H + 0.1 m8mpdol_L  (c)
   Genes: GPI10

200. HMGLB
   2 H [c] + host hemoglobin [c] → 36 L_Alanine [c] + 6 L_Arginine [c] + 10 L_Asparagine [c] + 15 L_Aspartate [c] + 3 L_Cysteine [c] + 4 L_Glutamine [c] + 12 L_Glutamate [c] + 20 Glycine [c] + Hydrogen_peroxide [c] + 19 L_Histidine [c] + 36 L_Leucine [c] + 22 L_Lysine [c] + 5 L_Methionine [c] + 15 L_Phenylalanine [c] + pheme [fv] + 14 L_Proline [c] + 16 L_Serine [c] + 16 L_Threonine [c] + 3 L_Tryptophan [c] + 6 L_Tyrosine [c] + 31 L_Valine [c]
   Genes: ((PMI and PMII and PMIII and PM4 and PMV and PM6 and PF3D7_1033800 and PM8 and PMIX and PMX) or (FP2B and FP3 and FP2A)) and M1AAP and EH2 and APP and M18AAP and DPAP1 and DPAP2 and FLN and LAP and METAP1a and METAP1c and METAP1b and METAP2 and AAT1 and SUB3 and SUB1 and SUB2 and FCP

201. GLNGLU, EC 6.3.5.7
   ADP + glntrna + L_Glutamate + Phosphate ⇌ ATP + L_Glutamine + L Glutamyl tRNA Glu  (c)
   Genes: GATA and GATB

202. protein aggregate reaction for biomass
   0.1364 L Alanyl tRNA Ala + 0.1349 argtrna + 0.6245 asntrna + 0.2994 asptrna + 0.0674 L Cysteinyl tRNA Cys + 0.1 N Formylmethionyl tRNA + 0.1353 glntrna + 0.3505 L Glutamyl tRNA Glu + 0.1827 glytrna + 0.1063 L Histidyl tRNA His + 0.3566 L Isoleucyl tRNA Ile + 0.3405 L Leucyl tRNA Leu + 0.5124 lystrna + 0.1019 L Methionyl tRNA Met + 0.1823 phetrna + 0.1085 protrna + 0.3055 L Seryl tRNA Ser + 0.2045 L Threonyl tRNA Thr + 0.02095 trptrna + 0.1379 L Tyrosyl tRNA Tyr + 0.203 L Valyl tRNA Val → protein  (c)

203. HMBZ, EC 4.99.1.8
   pheme → hemozoin  (fv)
   Genes: HDP

204. OPHHX_mt, EC 1.14.13.8
   2_Octaprenylphenol + Nicotinamide adenine dinucleotide phosphate reduced + 0.5 O2 → 2 Octaprenyl 6 hydroxyphenol + H2O + NADP+  (m)
   Genes: PF3D7_0815300

205. HMT, EC 2.1.1.10
   S Adenosyl L methionine + L_Homocysteine → 2 L_Methionine  (c)
   Genes: PF3D7_1233700

206. ORNCT, EC 2.1.3.3
   Carbamoyl_phosphate + Ornithine → citrul + Phosphate  (c)
   Genes: ATCase

207. PSTK, EC 2.7.1.164
   ATP + L Seryl tRNA Sec ⇌ ADP + O-Phosphoseryl-tRNA(Sec)  (c)
   Genes: PSTK

208. PYRDAT, EC 1.1.1.21
   Pyridoxal → pyrdat  (c)
   Genes: PF3D7_1364600 or PF3D7_1409100

209. 2.4.1.141, EC 2.4.1.141
   naglc2p_L + UDP N acetyl D glucosamine ⇌ alpha-D-Glucosyl)3-(alpha-D-mannosyl)8-beta-D-mannosyl-diacetylchitobiosyldiphosphodolichol + UDP  (c)
   Genes: ALG14 or ALG13

210. THZPSN_mt2, EC 2.8.1.7
   L_Cysteine + 1 deoxy D xylulose 5 phosphate + Glycine → 4 Hydroxy benzyl alcohol + 4 Methyl 5 2 hydroxyethyl thiazole + L_Alanine + CO2  (m)
   Genes: (NFS1 or SufS) and (PF3D7_1333200 or UBA4)

211. PYK[ap]2, EC 2.7.1.40
   gdp + H + Phosphoenolpyruvate → gtp + Pyruvate  (ap)
   Genes: PyKII

212. AMPPT2, EC 2.7.4.10
   ADP + GDP ⇌ AMP + GTP  (c)
   Genes: GAK

213. Gp4Ghydrolase,assymetrically, EC 3.6.1.17
   gp4g + H2O → GMP + GTP + 2 H  (c)
   Genes: Ap4AH

214. OMMBLHX_mt, EC 1.14.13.8
   2 Octaprenyl 3 methyl 6 methoxy 1 4 benzoquinol + 0.5 O2 → 2 Octaprenyl 3 methyl 5 hydroxy 6 methoxy 1 4 benzoquinol  (m)
   Genes: PF3D7_0815300

215. SMPD3l_host, EC 3.1.4.12
   H2O + sphmyln_host → Choline_phosphate + ceramide + H  (c)
   Genes: NSM

216. 2_7_8_3, EC 2.7.8.3
   CDPcholine + ceramide + H → CMP + Sphingomyelin (generic)  (c)
   Genes: SMS2 or SMS1

217. GST12_c, EC 2.5.1.18
   Reduced_glutathione + glutathione-protein conjugate (intracellular) → oxidized glutathione and protein  (c)
   Genes: GST

218. GST12_e, EC 2.5.1.18
   Reduced_glutathione + glutathione-protein conjugate (extracellular) → oxidized glutathione and protein  (e)
   Genes: EXP1

219. THIORDXi_mt, EC 1.11.1.15, 1.11.1.16
   hydroperoxy group on protein + Hydrogen_peroxide + Reduced_thioredoxin → hydroxyl group on protein + 2 H2O + trdox  (m)

220. THIORDXi_mt2, EC 1.11.1.15
   proteinSS + Reduced_thioredoxin → proteinSHSH + trdox  (m)

221. GHMT2r_ap, EC 2.1.2.1
   ser_L + thf ⇌ gly + H2O + mlthf  (ap)
   Genes: PF3D7_1235600

222. pe_prod9
   1 Acyl sn glycero 3 phosphoethanolamine n C120 → Phosphatidylethanolamine (total)  (c)

223. pe_prod10
   1 Acyl sn glycero 3 phosphoethanolamine n C140 → Phosphatidylethanolamine (total)  (c)

224. pe_prod11
   1 Acyl sn glycero 3 phosphoethanolamine n C141 → Phosphatidylethanolamine (total)  (c)

225. pe_prod12
   1 Acyl sn glycero 3 phosphoethanolamine n C160 → Phosphatidylethanolamine (total)  (c)

226. pe_prod13
   1 Acyl sn glycero 3 phosphoethanolamine n C161 → Phosphatidylethanolamine (total)  (c)

227. pe_prod14
   1 Acyl sn glycero 3 phosphoethanolamine n C180 → Phosphatidylethanolamine (total)  (c)

228. pe_prod15
   1 Acyl sn glycero 3 phosphoethanolamine n C181 → Phosphatidylethanolamine (total)  (c)

229. pe_prod16
   2 Acyl sn glycero 3 phosphoethanolamine n C120 → Phosphatidylethanolamine (total)  (c)

230. pe_prod17
   2 Acyl sn glycero 3 phosphoethanolamine n C140 → Phosphatidylethanolamine (total)  (c)

231. pe_prod18
   2 Acyl sn glycero 3 phosphoethanolamine n C141 → Phosphatidylethanolamine (total)  (c)

232. pe_prod19
   2 Acyl sn glycero 3 phosphoethanolamine n C160 → Phosphatidylethanolamine (total)  (c)

233. pe_prod20
   2 Acyl sn glycero 3 phosphoethanolamine n C161 → Phosphatidylethanolamine (total)  (c)

234. pe_prod21
   2 Acyl sn glycero 3 phosphoethanolamine n C180 → Phosphatidylethanolamine (total)  (c)

235. pe_prod22
   2 Acyl sn glycero 3 phosphoethanolamine n C181 → Phosphatidylethanolamine (total)  (c)

236. ps_prod1
   phosphatidylserine didodecanoyl n C120 → Phosphatidylserine (total)  (c)

237. ps_prod2
   phosphatidylserine ditetradecanoyl n C140 → Phosphatidylserine (total)  (c)

238. ps_prod3
   phosphatidylserine ditetradec 7 enoyl n C141 → Phosphatidylserine (total)  (c)

239. ps_prod4
   phosphatidylserine dihexadecanoyl n C160 → Phosphatidylserine (total)  (c)

240. ps_prod5
   phosphatidylserine dihexadec 9 enoyl n C161 → Phosphatidylserine (total)  (c)

241. ps_prod6
   phosphatidylserine dioctadecanoyl n C180 → Phosphatidylserine (total)  (c)

242. ps_prod7
   phosphatidylserine dioctadec 11 enoyl n C181 → Phosphatidylserine (total)  (c)

243. pi_prod4
   phosphatidylinositol → Phosphatidylinositol (total)  (c)

244. pg_prod1
   Phosphatidylglycerol didodecanoyl n C120 → Phosphatidylglycerol (total)  (c)

245. pg_prod2
   Phosphatidylglycerol ditetradecanoyl n C140 → Phosphatidylglycerol (total)  (c)

246. pg_prod3
   Phosphatidylglycerol ditetradec 7 enoyl n C141 → Phosphatidylglycerol (total)  (c)

247. pg_prod4
   Phosphatidylglycerol dihexadecanoyl n C160 → Phosphatidylglycerol (total)  (c)

248. pg_prod5
   Phosphatidylglycerol dihexadec 9 enoyl n C161 → Phosphatidylglycerol (total)  (c)

249. pg_prod6
   Phosphatidylglycerol dioctadecanoyl n C180 → Phosphatidylglycerol (total)  (c)

250. pg_prod7
   Phosphatidylglycerol dioctadec 11 enoyl n C181 → Phosphatidylglycerol (total)  (c)

251. acylpg_prod1
   acyl phosphatidylglycerol n C120 → acyl - phosphatidylglycerol (total)  (c)

252. acylpg_prod2
   acyl phosphatidylglycerol n C140 → acyl - phosphatidylglycerol (total)  (c)

253. acylpg_prod3
   acyl phosphatidylglycerol n C141 → acyl - phosphatidylglycerol (total)  (c)

254. acylpg_prod4
   acyl phosphatidylglycerol n C160 → acyl - phosphatidylglycerol (total)  (c)

255. acylpg_prod5
   acyl phosphatidylglycerol n C161 → acyl - phosphatidylglycerol (total)  (c)

256. acylpg_prod6
   acyl phosphatidylglycerol n C180 → acyl - phosphatidylglycerol (total)  (c)

257. acylpg_prod7
   acyl phosphatidylglycerol n C181 → acyl - phosphatidylglycerol (total)  (c)

258. acoa_prod2
   Acetoacetyl_CoA → acoa  (c)

259. acoa_prod8
   malcoa → acoa  (c)

260. acoa_prod10
   Octadecynoyl CoA n C182CoA → acoa  (c)

261. acoa_prod13
   Propanoyl_CoA → acoa  (c)

262. gthrd_heme
   Reduced_glutathione + Protoheme → Oxidized_glutathione + degraded heme  (c)

263. FLDO[ap]
   2 flavodoxin_oxidized + H + Nicotinamide adenine dinucleotide phosphate reduced → 2 flavodoxin_reduced + NADP+  (ap)

264. FLDR[ap], EC 1.18.1.2
   2 flavodoxin_reduced + NADP+ → 2 flavodoxin_oxidized + H + Nicotinamide adenine dinucleotide phosphate reduced  (ap)
   Genes: AIF or PF3D7_1139700 or FNR

265. flavodoxin expression
   flavodoxin_oxidized ⇌  (ap)
   Genes: NOS

266. GTHOr[ap], EC 1.8.1.7
   gthox + H + Nicotinamide adenine dinucleotide phosphate reduced ⇌ 2 gthrd + NADP+  (ap)
   Genes: GR

267. GTHP[ap], EC 1.11.1.9
   hydroperoxy group on protein + 2 gthrd + h2o2 → hydroxyl group on protein + gthox + 2 H2O  (ap)

268. GTHP[ap]2, EC 1.11.1.9
   2 gthrd + proteinSS → gthox + proteinSHSH  (ap)